Pathway: Fatty acid biosynthesis - Klebsiella pneumoniae Kp52.145
KEGG pathway kpnk00061
Organism: Klebsiella pneumoniae Kp52.145 (Prokaryotes > Bacteria > Enterobacteria > Klebsiella)
Derived from the reference map by orthology, which does not show that the pathway is active here.
Class: Metabolism > Lipid metabolism

Fatty acid biosynthesis, elongation (module M00083, complete in this genome)
1) Acetyl-[acyl-carrier protein] + Malonyl-[acyl-carrier protein] => Acetoacetyl-[acp]. Acetyl-[acyl-carrier protein] + Malonyl-[acyl-carrier protein] <=> Acetoacetyl-[acp] + CO2 + Acyl-carrier protein (R04355, EC 2.3.1.179, 2.3.1.41). Catalysed by 3-oxoacyl-[acyl-carrier-protein] synthase I: fabB (BN49_3930); 3-oxoacyl-[acyl-carrier-protein] synthase II: unnamed protein product (BN49_2180), unnamed protein product (BN49_2865).
2) Acetoacetyl-[acp] <=> (3R)-3-Hydroxybutanoyl-[acyl-carrier protein]. (3R)-3-Hydroxybutanoyl-[acyl-carrier protein] + NADP+ <=> Acetoacetyl-[acp] + NADPH + H+ (R04533, EC 1.1.1.100). Catalysed by 3-oxoacyl-[acyl-carrier protein] reductase: fabG (BN49_2178), unnamed protein product (BN49_3128), fabG2 (BN49_2804), unnamed protein product (BN49_3652), unnamed protein product (BN49_1676).
3) (3R)-3-Hydroxybutanoyl-[acyl-carrier protein] <=> But-2-enoyl-[acyl-carrier protein]. (3R)-3-Hydroxybutanoyl-[acyl-carrier protein] <=> But-2-enoyl-[acyl-carrier protein] + H2O (R04428, EC 4.2.1.59). Catalysed by 3-hydroxyacyl-[acyl-carrier protein] dehydratase / trans-2-decenoyl-[acyl-carrier protein] isomerase: fabA (BN49_2077); 3-hydroxyacyl-[acyl-carrier-protein] dehydratase: fabZ (BN49_4144).
4) But-2-enoyl-[acyl-carrier protein] <=> Butyryl-[acp]. Butyryl-[acp] + NAD+ <=> But-2-enoyl-[acyl-carrier protein] + NADH + H+ (R04429, EC 1.3.1.9). Catalysed by enoyl-[acyl-carrier protein] reductase I: fabI (BN49_2422). Alternatively: Butyryl-[acp] + NADP+ <=> But-2-enoyl-[acyl-carrier protein] + NADPH + H+ (R04430, EC 1.3.1.10). Catalysed by enoyl-[acyl-carrier protein] reductase I: fabI.
5) Butyryl-[acp] + Malonyl-[acyl-carrier protein] => 3-Oxohexanoyl-[acp]. Butyryl-[acp] + Malonyl-[acyl-carrier protein] <=> 3-Oxohexanoyl-[acp] + CO2 + Acyl-carrier protein (R04952, EC 2.3.1.179, 2.3.1.41). Catalysed by 3-oxoacyl-[acyl-carrier-protein] synthase I: fabB; 3-oxoacyl-[acyl-carrier-protein] synthase II: unnamed protein product.
6) 3-Oxohexanoyl-[acp] <=> (3R)-3-Hydroxyhexanoyl-[acyl-carrier protein]. (3R)-3-Hydroxyhexanoyl-[acyl-carrier protein] + NADP+ <=> 3-Oxohexanoyl-[acp] + NADPH + H+ (R04953, EC 1.1.1.100). Catalysed by 3-oxoacyl-[acyl-carrier protein] reductase: fabG, unnamed protein product, fabG2.
7) (3R)-3-Hydroxyhexanoyl-[acyl-carrier protein] <=> trans-Hex-2-enoyl-[acp]. (3R)-3-Hydroxyhexanoyl-[acyl-carrier protein] <=> trans-Hex-2-enoyl-[acp] + H2O (R04954, EC 4.2.1.59). Catalysed by 3-hydroxyacyl-[acyl-carrier protein] dehydratase / trans-2-decenoyl-[acyl-carrier protein] isomerase: fabA; 3-hydroxyacyl-[acyl-carrier-protein] dehydratase: fabZ.
8) trans-Hex-2-enoyl-[acp] <=> Hexanoyl-[acp]. Hexanoyl-[acp] + NAD+ <=> trans-Hex-2-enoyl-[acp] + NADH + H+ (R04955, EC 1.3.1.9). Catalysed by enoyl-[acyl-carrier protein] reductase I: fabI. Alternatively: Hexanoyl-[acp] + NADP+ <=> trans-Hex-2-enoyl-[acp] + NADPH + H+ (R04956, EC 1.3.1.10). Catalysed by enoyl-[acyl-carrier protein] reductase I: fabI.
9) Hexanoyl-[acp] + Malonyl-[acyl-carrier protein] => 3-Oxooctanoyl-[acp]. Hexanoyl-[acp] + Malonyl-[acyl-carrier protein] <=> 3-Oxooctanoyl-[acp] + CO2 + Acyl-carrier protein (R04957, EC 2.3.1.179, 2.3.1.41). Catalysed by 3-oxoacyl-[acyl-carrier-protein] synthase I: fabB; 3-oxoacyl-[acyl-carrier-protein] synthase II: unnamed protein product.
10) 3-Oxooctanoyl-[acp] <=> (3R)-3-Hydroxyoctanoyl-[acyl-carrier protein]. (3R)-3-Hydroxyoctanoyl-[acyl-carrier protein] + NADP+ <=> 3-Oxooctanoyl-[acp] + NADPH + H+ (R04536, EC 1.1.1.100). Catalysed by 3-oxoacyl-[acyl-carrier protein] reductase: fabG, unnamed protein product, fabG2.
11) (3R)-3-Hydroxyoctanoyl-[acyl-carrier protein] <=> trans-Oct-2-enoyl-[acp]. (3R)-3-Hydroxyoctanoyl-[acyl-carrier protein] <=> trans-Oct-2-enoyl-[acp] + H2O (R04537, EC 4.2.1.59). Catalysed by 3-hydroxyacyl-[acyl-carrier protein] dehydratase / trans-2-decenoyl-[acyl-carrier protein] isomerase: fabA; 3-hydroxyacyl-[acyl-carrier-protein] dehydratase: fabZ.
12) trans-Oct-2-enoyl-[acp] <=> Octanoyl-[acp]. Octanoyl-[acp] + NAD+ <=> trans-Oct-2-enoyl-[acp] + NADH + H+ (R04958, EC 1.3.1.9). Catalysed by enoyl-[acyl-carrier protein] reductase I: fabI. Alternatively: Octanoyl-[acp] + NADP+ <=> trans-Oct-2-enoyl-[acp] + NADPH + H+ (R04959, EC 1.3.1.10). Catalysed by enoyl-[acyl-carrier protein] reductase I: fabI.
13) Octanoyl-[acp] + Malonyl-[acyl-carrier protein] => 3-Oxodecanoyl-[acp]. Octanoyl-[acp] + Malonyl-[acyl-carrier protein] <=> 3-Oxodecanoyl-[acp] + CO2 + Acyl-carrier protein (R04960, EC 2.3.1.179, 2.3.1.41). Catalysed by 3-oxoacyl-[acyl-carrier-protein] synthase I: fabB; 3-oxoacyl-[acyl-carrier-protein] synthase II: unnamed protein product.
14) 3-Oxodecanoyl-[acp] <=> (3R)-3-Hydroxydecanoyl-[acyl-carrier protein]. (3R)-3-Hydroxydecanoyl-[acyl-carrier protein] + NADP+ <=> 3-Oxodecanoyl-[acp] + NADPH (R04534, EC 1.1.1.100). Catalysed by 3-oxoacyl-[acyl-carrier protein] reductase: fabG, unnamed protein product, fabG2.
15) (3R)-3-Hydroxydecanoyl-[acyl-carrier protein] <=> trans-Dec-2-enoyl-[acp]. (3R)-3-Hydroxydecanoyl-[acyl-carrier protein] <=> trans-Dec-2-enoyl-[acp] + H2O (R04535, EC 4.2.1.59). Catalysed by 3-hydroxyacyl-[acyl-carrier protein] dehydratase / trans-2-decenoyl-[acyl-carrier protein] isomerase: fabA; 3-hydroxyacyl-[acyl-carrier-protein] dehydratase: fabZ.
16) trans-Dec-2-enoyl-[acp] <=> Decanoyl-[acp]. Decanoyl-[acp] + NAD+ <=> trans-Dec-2-enoyl-[acp] + NADH + H+ (R04961, EC 1.3.1.9). Catalysed by enoyl-[acyl-carrier protein] reductase I: fabI. Alternatively: Decanoyl-[acp] + NADP+ <=> trans-Dec-2-enoyl-[acp] + NADPH + H+ (R04962, EC 1.3.1.10). Catalysed by enoyl-[acyl-carrier protein] reductase I: fabI.
17) Decanoyl-[acp] + Malonyl-[acyl-carrier protein] => 3-Oxododecanoyl-[acp]. Decanoyl-[acp] + Malonyl-[acyl-carrier protein] <=> 3-Oxododecanoyl-[acp] + CO2 + Acyl-carrier protein (R04963, EC 2.3.1.179, 2.3.1.41). Catalysed by 3-oxoacyl-[acyl-carrier-protein] synthase I: fabB; 3-oxoacyl-[acyl-carrier-protein] synthase II: unnamed protein product.
18) 3-Oxododecanoyl-[acp] <=> (3R)-3-Hydroxydodecanoyl-[acyl-carrier protein]. (3R)-3-Hydroxydodecanoyl-[acyl-carrier protein] + NADP+ <=> 3-Oxododecanoyl-[acp] + NADPH + H+ (R04964, EC 1.1.1.100). Catalysed by 3-oxoacyl-[acyl-carrier protein] reductase: fabG, unnamed protein product, fabG2.
19) (3R)-3-Hydroxydodecanoyl-[acyl-carrier protein] <=> trans-Dodec-2-enoyl-[acp]. (3R)-3-Hydroxydodecanoyl-[acyl-carrier protein] <=> trans-Dodec-2-enoyl-[acp] + H2O (R04965, EC 4.2.1.59). Catalysed by 3-hydroxyacyl-[acyl-carrier protein] dehydratase / trans-2-decenoyl-[acyl-carrier protein] isomerase: fabA; 3-hydroxyacyl-[acyl-carrier-protein] dehydratase: fabZ.
20) trans-Dodec-2-enoyl-[acp] <=> Dodecanoyl-[acyl-carrier protein]. Dodecanoyl-[acyl-carrier protein] + NAD+ <=> trans-Dodec-2-enoyl-[acp] + NADH + H+ (R04724, EC 1.3.1.9). Catalysed by enoyl-[acyl-carrier protein] reductase I: fabI. Alternatively: Dodecanoyl-[acyl-carrier protein] + NADP+ <=> trans-Dodec-2-enoyl-[acp] + NADPH + H+ (R04725, EC 1.3.1.10). Catalysed by enoyl-[acyl-carrier protein] reductase I: fabI.
21) Dodecanoyl-[acyl-carrier protein] + Malonyl-[acyl-carrier protein] => 3-Oxotetradecanoyl-[acp]. Dodecanoyl-[acyl-carrier protein] + Malonyl-[acyl-carrier protein] <=> 3-Oxotetradecanoyl-[acp] + CO2 + Acyl-carrier protein (R04726, EC 2.3.1.179, 2.3.1.41). Catalysed by 3-oxoacyl-[acyl-carrier-protein] synthase I: fabB; 3-oxoacyl-[acyl-carrier-protein] synthase II: unnamed protein product.
22) 3-Oxotetradecanoyl-[acp] <=> (3R)-3-Hydroxytetradecanoyl-[acyl-carrier protein]. (3R)-3-Hydroxytetradecanoyl-[acyl-carrier protein] + NADP+ <=> 3-Oxotetradecanoyl-[acp] + NADPH + H+ (R04566, EC 1.1.1.100). Catalysed by 3-oxoacyl-[acyl-carrier protein] reductase: fabG, unnamed protein product, fabG2.
23) (3R)-3-Hydroxytetradecanoyl-[acyl-carrier protein] <=> trans-Tetradec-2-enoyl-[acp]. (3R)-3-Hydroxytetradecanoyl-[acyl-carrier protein] <=> trans-Tetradec-2-enoyl-[acp] + H2O (R04568, EC 4.2.1.59). Catalysed by 3-hydroxyacyl-[acyl-carrier protein] dehydratase / trans-2-decenoyl-[acyl-carrier protein] isomerase: fabA; 3-hydroxyacyl-[acyl-carrier-protein] dehydratase: fabZ.
24) trans-Tetradec-2-enoyl-[acp] <=> Tetradecanoyl-[acp]. Tetradecanoyl-[acp] + NAD+ <=> trans-Tetradec-2-enoyl-[acp] + NADH + H+ (R04966, EC 1.3.1.9). Catalysed by enoyl-[acyl-carrier protein] reductase I: fabI. Alternatively: Tetradecanoyl-[acp] + NADP+ <=> trans-Tetradec-2-enoyl-[acp] + NADPH + H+ (R04967, EC 1.3.1.10). Catalysed by enoyl-[acyl-carrier protein] reductase I: fabI.
25) Tetradecanoyl-[acp] + Malonyl-[acyl-carrier protein] => 3-Oxohexadecanoyl-[acp]. Tetradecanoyl-[acp] + Malonyl-[acyl-carrier protein] <=> 3-Oxohexadecanoyl-[acp] + CO2 + Acyl-carrier protein (R04968, EC 2.3.1.179, 2.3.1.41). Catalysed by 3-oxoacyl-[acyl-carrier-protein] synthase I: fabB; 3-oxoacyl-[acyl-carrier-protein] synthase II: unnamed protein product.
26) 3-Oxohexadecanoyl-[acp] <=> (3R)-3-Hydroxypalmitoyl-[acyl-carrier protein]. (3R)-3-Hydroxypalmitoyl-[acyl-carrier protein] + NADP+ <=> 3-Oxohexadecanoyl-[acp] + NADPH + H+ (R04543, EC 1.1.1.100). Catalysed by 3-oxoacyl-[acyl-carrier protein] reductase: fabG, unnamed protein product, fabG2.
27) (3R)-3-Hydroxypalmitoyl-[acyl-carrier protein] <=> trans-Hexadec-2-enoyl-[acp]. (3R)-3-Hydroxypalmitoyl-[acyl-carrier protein] <=> trans-Hexadec-2-enoyl-[acp] + H2O (R04544, EC 4.2.1.59). Catalysed by 3-hydroxyacyl-[acyl-carrier protein] dehydratase / trans-2-decenoyl-[acyl-carrier protein] isomerase: fabA; 3-hydroxyacyl-[acyl-carrier-protein] dehydratase: fabZ.
28) trans-Hexadec-2-enoyl-[acp] <=> Hexadecanoyl-[acp]. Hexadecanoyl-[acp] + NAD+ <=> trans-Hexadec-2-enoyl-[acp] + NADH + H+ (R04969, EC 1.3.1.9). Catalysed by enoyl-[acyl-carrier protein] reductase I: fabI. Alternatively: Hexadecanoyl-[acp] + NADP+ <=> trans-Hexadec-2-enoyl-[acp] + NADPH + H+ (R04970, EC 1.3.1.10). Catalysed by enoyl-[acyl-carrier protein] reductase I: fabI.

Fatty acid biosynthesis, initiation (module M00082, complete in this genome)
1) Acetyl-CoA <=> Malonyl-CoA. ATP + Acetyl-CoA + HCO3- <=> ADP + Orthophosphate + Malonyl-CoA (R00742, EC 6.4.1.2). Catalysed by acetyl-CoA carboxylase, biotin carboxylase subunit: accC2 (BN49_1236), accC1 (BN49_0455); acetyl-CoA carboxylase carboxyl transferase subunit alpha: accA (BN49_4139); acetyl-CoA carboxylase carboxyl transferase subunit beta: accD (BN49_3923); acetyl-CoA carboxylase biotin carboxyl carrier protein: unnamed protein product (BN49_1235), unnamed protein product (BN49_1245), accB (BN49_0456).
2) Malonyl-CoA => Malonyl-[acyl-carrier protein]. Malonyl-CoA + Acyl-carrier protein <=> CoA + Malonyl-[acyl-carrier protein] (R01626, EC 2.3.1.39). Catalysed by [acyl-carrier-protein] S-malonyltransferase: fabD (BN49_2177), clbG (BN49_3623).
3) From the substrate of step 1: Acetyl-CoA => Acetyl-[acyl-carrier protein]. Reaction R01624. No gene is listed for this step.
4) Acetyl-[acyl-carrier protein] + Malonyl-[acyl-carrier protein] => Acetoacetyl-[acp]. Reaction R04355 (fabB, unnamed protein product), as in step 1 of module M00083.
- Alternative to steps 3-4: Acetyl-CoA + Malonyl-[acyl-carrier protein] => Acetoacetyl-[acp]. Acetyl-CoA + Malonyl-[acyl-carrier protein] <=> Acetoacetyl-[acp] + CoA + CO2 (R10707, EC 2.3.1.180). Catalysed by 3-oxoacyl-[acyl-carrier-protein] synthase III: fabH (BN49_2176).

Further reactions
- Hexadecanoic acid => Palmitoyl-CoA. ATP + Hexadecanoic acid + CoA <=> AMP + Palmitoyl-CoA + Diphosphate (R01280, EC 6.2.1.3). Catalysed by long-chain-fatty-acid---CoA ligase: fadD (BN49_3427).
- Acyl-[acyl-carrier protein] + Malonyl-[acyl-carrier protein] => 3-Oxoacyl-[acyl-carrier protein]. Acyl-[acyl-carrier protein] + Malonyl-[acyl-carrier protein] <=> 3-Oxoacyl-[acyl-carrier protein] + CO2 + Acyl-carrier protein (R02768, EC 2.3.1.179, 2.3.1.41). Catalysed by 3-oxoacyl-[acyl-carrier-protein] synthase I: fabB; 3-oxoacyl-[acyl-carrier-protein] synthase II: unnamed protein product.
- 3-Oxoacyl-[acyl-carrier protein] <=> (3R)-3-Hydroxyacyl-[acyl-carrier protein]. (3R)-3-Hydroxyacyl-[acyl-carrier protein] + NADP+ <=> 3-Oxoacyl-[acyl-carrier protein] + NADPH + H+ (R02767, EC 1.1.1.100). Catalysed by 3-oxoacyl-[acyl-carrier protein] reductase: fabG, unnamed protein product, fabG2.
- (3R)-3-Hydroxyacyl-[acyl-carrier protein] <=> trans-2,3-Dehydroacyl-[acyl-carrier protein]. (3R)-3-Hydroxyacyl-[acyl-carrier protein] <=> trans-2,3-Dehydroacyl-[acyl-carrier protein] + H2O (R10208, EC 4.2.1.59). Catalysed by 3-hydroxyacyl-[acyl-carrier protein] dehydratase / trans-2-decenoyl-[acyl-carrier protein] isomerase: fabA; 3-hydroxyacyl-[acyl-carrier-protein] dehydratase: fabZ.
- trans-2,3-Dehydroacyl-[acyl-carrier protein] <=> Acyl-[acyl-carrier protein]. Acyl-[acyl-carrier protein] + NAD+ <=> trans-2,3-Dehydroacyl-[acyl-carrier protein] + NADH + H+ (R01403, EC 1.3.1.9). Catalysed by enoyl-[acyl-carrier protein] reductase I: fabI.
- trans-2,3-Dehydroacyl-[acyl-carrier protein] <=> Acyl-[acyl-carrier protein]. Acyl-[acyl-carrier protein] + NADP+ <=> trans-2,3-Dehydroacyl-[acyl-carrier protein] + NADPH + H+ (R01404, EC 1.3.1.10). Catalysed by enoyl-[acyl-carrier protein] reductase I: fabI.
- Hexadecanoyl-[acp] + Malonyl-[acyl-carrier protein] => 3-Oxostearoyl-[acp]. Hexadecanoyl-[acp] + Malonyl-[acyl-carrier protein] <=> 3-Oxostearoyl-[acp] + Acyl-carrier protein + CO2 (R07762, EC 2.3.1.179, 2.3.1.41). Catalysed by 3-oxoacyl-[acyl-carrier-protein] synthase I: fabB; 3-oxoacyl-[acyl-carrier-protein] synthase II: unnamed protein product.
- 3-Oxostearoyl-[acp] <=> (3R)-3-Hydroxyoctadecanoyl-[acyl-carrier protein]. 3-Oxostearoyl-[acp] + NADPH + H+ <=> (3R)-3-Hydroxyoctadecanoyl-[acyl-carrier protein] + NADP+ (R07763, EC 1.1.1.100). Catalysed by 3-oxoacyl-[acyl-carrier protein] reductase: fabG, unnamed protein product, fabG2.
- (3R)-3-Hydroxyoctadecanoyl-[acyl-carrier protein] <=> (2E)-Octadecenoyl-[acp]. (3R)-3-Hydroxyoctadecanoyl-[acyl-carrier protein] <=> (2E)-Octadecenoyl-[acp] + H2O (R07764, EC 2.3.1.-, 4.2.1.-). Catalysed by 3-hydroxyacyl-[acyl-carrier-protein] dehydratase: fabZ.
- (2E)-Octadecenoyl-[acp] <=> Octadecanoyl-[acyl-carrier protein]. (2E)-Octadecenoyl-[acp] + NADH + H+ <=> Octadecanoyl-[acyl-carrier protein] + NAD+ (R07765, EC 1.3.1.9). Catalysed by enoyl-[acyl-carrier protein] reductase I: fabI.
- trans-Dec-2-enoyl-[acp] <=> cis-Dec-3-enoyl-[acp] (R07639, EC 5.3.3.14). Catalysed by 3-hydroxyacyl-[acyl-carrier protein] dehydratase / trans-2-decenoyl-[acyl-carrier protein] isomerase: fabA.
- Long-chain fatty acid => Long-chain acyl-CoA. ATP + Long-chain fatty acid + CoA <=> AMP + Diphosphate + Long-chain acyl-CoA (R00390, EC 6.2.1.3). Catalysed by long-chain-fatty-acid---CoA ligase: fadD.

Other genes on the map
- acpP (BN49_2179): highly similar to acyl carrier protein from Escherichia coli O150:H5 strain SE15 (tr|D2NHA9) [K02078]

Modules complete in this genome
- beta-Oxidation, acyl-CoA synthesis (M00086)
- Fatty acid biosynthesis, initiation (M00082)
- Fatty acid biosynthesis, elongation (M00083)
